One subsystem of AGORA2 Escherichia coli KTE58, a genome-scale metabolic model of Escherichia coli KTE58, version 2.01: 11 reactions and 13 genes.

1. 2-hydroxyglutarate dehydrogenase, EC 1.1.99.2
   2-Oxoglutarate + H+ + NADH <-> 2-hydroxyglutarate + NAD+  (cytosol)
   Genes: WP_001332164.1

2. Acetyl-CoA:acetoacetyl-CoA transferase, reversible, EC 2.8.3.8
   Acetoacetyl-CoA + Acetate <-> Acetoacetate + Acetyl-CoA  (cytosol)
   Genes: (A1SO_RS23330 or A1SO_RS10150 or A1SO_RS13080) and (A1SO_RS13080 or A1SO_RS10155 or A1SO_RS23330)
   MetaNetX MNXR340

3. (R)-3-Hydroxybutanoate:NAD+ oxidoreductase, EC 1.1.1.30
   (R)-3-hydroxybutyrate + NAD+ <-> Acetoacetate + H+ + NADH  (cytosol)
   Genes: A1SO_RS07705
   MetaNetX MNXR943

4. Acetyl-CoA:butyrate-CoA transferase, reversible, EC 2.8.3.8
   Acetate + Butanoyl-CoA <-> Acetyl-CoA + Butyrate  (cytosol)
   Genes: (A1SO_RS10155 or A1SO_RS13080 or A1SO_RS23330) and (A1SO_RS13080 or A1SO_RS10150 or A1SO_RS23330)
   MetaNetX MNXR980

5. glutaryl-CoA dehydrogenase, EC 1.3.8.6
   FAD + glutaryl-CoA(5-) + H+ -> crotonoyl-CoA(4-) + CO2 + FADH2  (cytosol)
   MetaNetX MNXR83034

6. acyl-CoA dehydrogenase (butanoyl-CoA), EC 1.3.8.1
   crotonoyl-CoA(4-) + H+ + NADH <-> Butanoyl-CoA + NAD+  (cytosol)
   Genes: A1SO_RS19785
   MetaNetX MNXR410

7. malate decarboxylating oxidoreductase (decarboxylating), EC 1.1.1.83
   D-Malate + NAD+ -> CO2 + NADH + Pyruvate  (cytosol)
   Genes: A1SO_RS0125395 and A1SO_RS0125395
   MetaNetX MNXR3382

8. acetoacetyl-CoA reductase reversible
   Acetoacetyl-CoA + H+ + NADPH -> (S)-3-hydroxybutanoyl-CoA(4-) + NADP+  (cytosol)
   Genes: WP_000982270.1 or WP_000982270.1

9. (S)-3-Hydroxybutanoyl-coa[c] 3-epimerase, EC 5.1.2.3
   (S)-3-hydroxybutanoyl-CoA(4-) <-> (R)-3-hydroxybutanoyl-CoA(4-)  (cytosol)
   Genes: (A1SO_RS01370 or A1SO_RS09590) or (A1SO_RS09590 or A1SO_RS01370)
   MetaNetX MNXR6494

10. succinate-semialdehyde dehydrogenase (NAD), reversible, EC 1.2.1.16, 1.2.1.24
   H2O + NAD+ + Succinic semialdehyde <-> 2 H+ + NADH + Succinate  (cytosol)
   Genes: A1SO_RS13765
   MetaNetX MNXR4909

11. succinate-semialdehyde dehydrogenase (NADP), reversible, EC 1.2.1.16
   H2O + NADP+ + Succinic semialdehyde <-> 2 H+ + NADPH + Succinate  (cytosol)
   Genes: A1SO_RS08095
   MetaNetX MNXR4910

Subsystem: Butanoate metabolism